Microbial metabolism in diverse environments - Thermoplasmatales archaeon BRNA1
KEGG pathway tar01120
Organism: Thermoplasmatales archaeon BRNA1 (Prokaryotes > Archaea > Thermoplasmatota > unclassified Thermoplasmatales)
The steps and any description are KEGG's general ones. This genome's genes are matched to them by orthology.
Only part of this genome's gene assignments is listed here.
Class: Pathway map

## Pentose phosphate pathway, archaea, fructose-6P => ribose-5P (module M00580, complete in this genome)
(1) D-Fructose 6-phosphate <=> D-arabino-Hex-3-ulose 6-phosphate. D-arabino-Hex-3-ulose 6-phosphate <=> D-Fructose 6-phosphate (R05339, EC 5.3.1.27). Catalysed by 3-hexulose-6-phosphate synthase / 6-phospho-3-hexuloisomerase: TALC_01565.
(2) D-arabino-Hex-3-ulose 6-phosphate <=> D-Ribulose 5-phosphate. D-Ribulose 5-phosphate + Formaldehyde <=> D-arabino-Hex-3-ulose 6-phosphate (R05338, EC 4.1.2.43). Catalysed by 3-hexulose-6-phosphate synthase / 6-phospho-3-hexuloisomerase: TALC_01565.
(3) D-Ribulose 5-phosphate <=> D-Ribose 5-phosphate. Reaction R01056.

## Further reactions
* Fumarate <=> (S)-Malate. (S)-Malate <=> Fumarate + H2O (R01082, EC 4.2.1.2). Catalysed by fumarate hydratase subunit alpha: TALC_01554; fumarate hydratase subunit beta: TALC_01553.
* Acetoacetyl-CoA <=> Acetyl-CoA. 2 Acetyl-CoA <=> CoA + Acetoacetyl-CoA (R00238, EC 2.3.1.9). Catalysed by acetyl-CoA C-acetyltransferase: TALC_00595, TALC_01574.
* Acetyl-CoA <=> Pyruvate. 2 Reduced ferredoxin + Acetyl-CoA + CO2 + 2 H+ <=> 2 Oxidized ferredoxin + Pyruvate + CoA (R01196, EC 1.2.7.1, 1.2.7.11). Catalysed by pyruvate ferredoxin oxidoreductase alpha subunit: TALC_01166; pyruvate ferredoxin oxidoreductase beta subunit: TALC_01165; pyruvate ferredoxin oxidoreductase delta subunit: TALC_01167; pyruvate ferredoxin oxidoreductase gamma subunit: TALC_01168; 2-oxoglutarate/2-oxoacid ferredoxin oxidoreductase subunit alpha: TALC_00345; 2-oxoglutarate/2-oxoacid ferredoxin oxidoreductase subunit beta: TALC_00344.
* Pyruvate <=> Phosphoenolpyruvate. ATP + Pyruvate + H2O <=> AMP + Phosphoenolpyruvate + Orthophosphate (R00199, EC 2.7.9.2). Catalysed by pyruvate, water dikinase: TALC_01169.
* Succinyl-CoA <=> 2-Oxoglutarate. 2 Reduced ferredoxin + Succinyl-CoA + CO2 + 2 H+ <=> 2 Oxidized ferredoxin + 2-Oxoglutarate + CoA (R01197, EC 1.2.7.11, 1.2.7.3). Catalysed by 2-oxoglutarate/2-oxoacid ferredoxin oxidoreductase subunit alpha: TALC_00345; 2-oxoglutarate/2-oxoacid ferredoxin oxidoreductase subunit beta: TALC_00344.
* D-Glyceraldehyde 3-phosphate + Glycerone phosphate <=> D-Fructose 1,6-bisphosphate. D-Fructose 1,6-bisphosphate <=> Glycerone phosphate + D-Glyceraldehyde 3-phosphate (R01068, EC 4.1.2.13). Catalysed by fructose 1,6-bisphosphate aldolase/phosphatase: TALC_00681; fructose-bisphosphate aldolase / 2-amino-3,7-dideoxy-D-threo-hept-6-ulosonate synthase: TALC_00670.
* D-Fructose 1,6-bisphosphate <=> D-Fructose 6-phosphate. D-Fructose 1,6-bisphosphate + H2O <=> D-Fructose 6-phosphate + Orthophosphate (R00762, EC 3.1.3.11). Catalysed by fructose 1,6-bisphosphate aldolase/phosphatase: TALC_00681.
* Phenylacetic acid <=> Phenylacetyl-CoA. ATP + Phenylacetic acid + CoA <=> AMP + Diphosphate + Phenylacetyl-CoA (R02539, EC 6.2.1.30). Catalysed by phenylacetate-CoA ligase: TALC_00983.
* Coenzyme M 7-mercaptoheptanoylthreonine-phosphate heterodisulfide <=> Coenzyme B + Coenzyme M. Coenzyme B + Coenzyme M + 2 Reduced ferredoxin + 2 H+ <=> Coenzyme M 7-mercaptoheptanoylthreonine-phosphate heterodisulfide + 2 Oxidized ferredoxin + 2 Hydrogen (R11943, EC 1.8.98.5). Catalysed by F420-non-reducing hydrogenase large subunit: TALC_00335.
* Acetate <=> Acetyl-CoA. ATP + Acetate + CoA <=> AMP + Diphosphate + Acetyl-CoA (R00235, EC 6.2.1.1). Catalysed by acetyl-CoA synthetase: TALC_00351.
* Formate + Tetrahydrofolate <=> 10-Formyltetrahydrofolate. Tetrahydrofolate + Formate + ATP <=> ADP + Orthophosphate + 10-Formyltetrahydrofolate (R00943, EC 6.3.4.3). Catalysed by formate--tetrahydrofolate ligase: TALC_00725.
* L-Aspartate <=> 4-Phospho-L-aspartate. ATP + L-Aspartate <=> ADP + 4-Phospho-L-aspartate (R00480, EC 2.7.2.4). Catalysed by aspartate kinase: TALC_01399.
* Dimethylamine <=> 2-(Methylthio)ethanesulfonate. Dimethylamine + Coenzyme M <=> 2-(Methylthio)ethanesulfonate + Methylamine (R09999, EC 2.1.1.249). Catalysed by dimethylamine---corrinoid protein Co-methyltransferase: TALC_00301, TALC_01103; dimethylamine corrinoid protein: TALC_00300, TALC_01104.
* Trimethylamine <=> 2-(Methylthio)ethanesulfonate. Trimethylamine + Coenzyme M <=> 2-(Methylthio)ethanesulfonate + Dimethylamine (R09124, EC 2.1.1.250). Catalysed by trimethylamine---corrinoid protein Co-methyltransferase: TALC_00305, TALC_00306; trimethylamine corrinoid protein: TALC_01095, TALC_01101.
* 15,17(3)-Seco-F430-17(3)-acid <=> Coenzyme F430. 15,17(3)-Seco-F430-17(3)-acid + ATP <=> Coenzyme F430 + ADP + Orthophosphate (R11629, EC 6.4.1.9). Catalysed by coenzyme F430 synthetase: TALC_01252.
* Methanol <=> 2-(Methylthio)ethanesulfonate. Methanol + Coenzyme M <=> 2-(Methylthio)ethanesulfonate + H2O (R09098, EC 2.1.1.246). Catalysed by [methyl-Co(III) methanol/glycine betaine-specific corrinoid protein]:coenzyme M methyltransferase: TALC_00463.
* Acetate <=> Acetyl-CoA. ATP + Acetate + CoA <=> ADP + Acetyl-CoA + Orthophosphate (R00229, EC 6.2.1.13). Catalysed by acetate---CoA ligase (ADP-forming): TALC_01130.
* Glycolate <=> Glyoxylate. Glycolate + Oxygen <=> Glyoxylate + Hydrogen peroxide (R00475, EC 1.1.3.15). Catalysed by glycolate dehydrogenase FAD-linked subunit: TALC_00487, TALC_01288.
* Glycolate <=> Glyoxylate. Glycolate + Acceptor <=> Glyoxylate + Reduced acceptor (R00476, EC 1.1.99.14). Catalysed by glycolate dehydrogenase FAD-linked subunit: TALC_00487, TALC_01288.
* Isocitrate <=> 2-Oxoglutarate. Isocitrate + NAD+ <=> 2-Oxoglutarate + CO2 + NADH + H+ (R00709, EC 1.1.1.41). Catalysed by isocitrate dehydrogenase (NAD+): TALC_00573.
* 3-Phospho-D-glycerate <=> 3-Phosphonooxypyruvate. 3-Phospho-D-glycerate + NAD+ <=> 3-Phosphonooxypyruvate + NADH + H+ (R01513, EC 1.1.1.95). Catalysed by D-3-phosphoglycerate dehydrogenase / 2-oxoglutarate reductase: TALC_00177.
* D-Ribose 5-phosphate <=> 5-Phospho-alpha-D-ribose 1-diphosphate. ATP + D-Ribose 5-phosphate <=> AMP + 5-Phospho-alpha-D-ribose 1-diphosphate (R01049, EC 2.7.6.1). Catalysed by ribose-phosphate pyrophosphokinase: TALC_00147.
* (2R,3R)-3-Methylornithine + L-Lysine <=> (2R,3R)-3-Methylornithinyl-N6-lysine. L-Lysine + (2R,3R)-3-Methylornithine + ATP <=> (2R,3R)-3-Methylornithinyl-N6-lysine + Products of ATP breakdown (R10011, EC 6.3.2.59). Catalysed by 3-methylornithine--L-lysine ligase: TALC_01090.
* (2R,3R)-3-Methylornithinyl-N6-lysine <=> (2R,3R)-3-Methylglutamyl-5-semialdehyde-N6-lysine. (2R,3R)-3-Methylornithinyl-N6-lysine + NAD+ + H2O <=> (2R,3R)-3-Methylglutamyl-5-semialdehyde-N6-lysine + Ammonia + NADH + H+ (R10012, EC 1.4.1.-). Catalysed by 3-methylornithyl-N6-L-lysine dehydrogenase: TALC_01089.
* 2-Phospho-D-glycerate <=> 3-Phospho-D-glycerate (R01518, EC 5.4.2.12). Catalysed by 2,3-bisphosphoglycerate-independent phosphoglycerate mutase: TALC_00533.
* O-Phospho-L-serine <=> L-Serine. O-Phospho-L-serine + H2O <=> L-Serine + Orthophosphate (R00582, EC 3.1.3.3). Catalysed by phosphoserine phosphatase: TALC_01501.
* D-Fructose 1-phosphate <=> Glycerone phosphate. D-Fructose 1-phosphate <=> Glycerone phosphate + D-Glyceraldehyde (R02568, EC 4.1.2.13). Catalysed by fructose 1,6-bisphosphate aldolase/phosphatase: TALC_00681; fructose-bisphosphate aldolase / 2-amino-3,7-dideoxy-D-threo-hept-6-ulosonate synthase: TALC_00670.
* L-Homoserine <=> O-Phospho-L-homoserine. ATP + L-Homoserine <=> ADP + O-Phospho-L-homoserine (R01771, EC 2.7.1.39). Catalysed by homoserine kinase: TALC_00598.
* L-Homoserine <=> O-Succinyl-L-homoserine. Succinyl-CoA + L-Homoserine <=> CoA + O-Succinyl-L-homoserine (R01777, EC 2.3.1.46). Catalysed by homoserine O-succinyltransferase/O-acetyltransferase: TALC_00650.
* N-Succinyl-LL-2,6-diaminoheptanedioate <=> N-Succinyl-2-L-amino-6-oxoheptanedioate. N-Succinyl-LL-2,6-diaminoheptanedioate + 2-Oxoglutarate <=> N-Succinyl-2-L-amino-6-oxoheptanedioate + L-Glutamate (R04475, EC 2.6.1.17). Catalysed by acetylornithine/N-succinyldiaminopimelate aminotransferase: TALC_00632.
* 2,4-Diamino-6-nitrotoluene <=> 2,4-Diamino-6-hydroxylaminotoluene (R08034, EC 1.2.7.1). Catalysed by pyruvate ferredoxin oxidoreductase alpha subunit: TALC_01166; pyruvate ferredoxin oxidoreductase beta subunit: TALC_01165; pyruvate ferredoxin oxidoreductase delta subunit: TALC_01167; pyruvate ferredoxin oxidoreductase gamma subunit: TALC_01168.

## Modules complete in this genome
* Pentose phosphate pathway, archaea, fructose-6P => ribose-5P (M00580)

## Related pathways
* Glycolysis / Gluconeogenesis; Citrate cycle (TCA cycle); Pentose phosphate pathway; Fructose and mannose metabolism; Purine metabolism; Glycine, serine and threonine metabolism; Lysine biosynthesis; Tyrosine metabolism; Phenylalanine metabolism; Benzoate degradation; Phosphonate and phosphinate metabolism; Inositol phosphate metabolism; Pyruvate metabolism; Glyoxylate and dicarboxylate metabolism; Methane metabolism; Carbon fixation pathways in prokaryotes; Vitamin B6 metabolism; Nicotinate and nicotinamide metabolism; Nitrogen metabolism; Sulfur metabolism
